A KEGG organism pathway
Organism: Aeromonas hydrophila AL06-06 (Prokaryotes > Bacteria > other Gammaproteobacteria > Aeromonas)
Genes are placed on KEGG's reference pathway by orthology. The organism may not use every step.
Only part of this genome's gene assignments is listed here.

## Reactions
* 2-Oxo-2,3-dihydrofuran-5-acetate => 3-Oxoadipate. 2-Oxo-2,3-dihydrofuran-5-acetate + H2O <=> 3-Oxoadipate (R02991, EC 3.1.1.24). Catalysed by 3-oxoadipate enol-lactonase: RY45_14635.
* 3-Oxoadipyl-CoA => Succinyl-CoA + Acetyl-CoA. Succinyl-CoA + Acetyl-CoA <=> CoA + 3-Oxoadipyl-CoA (R00829, EC 2.3.1.16). Catalysed by acetyl-CoA acyltransferase: fadA (RY45_00985), RY45_12065.
* 3-Hydroxypimeloyl-CoA => 3-Oxopimeloyl-CoA. 3-Hydroxypimeloyl-CoA + NAD+ <=> 3-Oxopimeloyl-CoA + NADH + H+ (R05305, EC 1.1.1.35). Catalysed by 3-hydroxyacyl-CoA dehydrogenase / enoyl-CoA hydratase / 3-hydroxybutyryl-CoA epimerase: fadJ (RY45_12060); 3-hydroxyacyl-CoA dehydrogenase / enoyl-CoA hydratase / 3-hydroxybutyryl-CoA epimerase / enoyl-CoA isomerase: fadB (RY45_00990).
* 3-Oxopimeloyl-CoA => Glutaryl-CoA. 3-Oxopimeloyl-CoA + CoA <=> Glutaryl-CoA + Acetyl-CoA (R05586, EC 2.3.1.16). Catalysed by acetyl-CoA acyltransferase: fadA, RY45_12065.
* Glutaryl-CoA => Crotonoyl-CoA. Glutaryl-CoA + Electron-transferring flavoprotein <=> Crotonoyl-CoA + Reduced electron-transferring flavoprotein + CO2 (R02488, EC 1.3.8.6). Catalysed by glutaryl-CoA dehydrogenase: RY45_06665.
* Crotonoyl-CoA => (S)-3-Hydroxybutanoyl-CoA. (S)-3-Hydroxybutanoyl-CoA <=> Crotonoyl-CoA + H2O (R03026, EC 4.2.1.17). Catalysed by 3-hydroxyacyl-CoA dehydrogenase / enoyl-CoA hydratase / 3-hydroxybutyryl-CoA epimerase: fadJ; 3-hydroxyacyl-CoA dehydrogenase / enoyl-CoA hydratase / 3-hydroxybutyryl-CoA epimerase / enoyl-CoA isomerase: fadB.
* Acetoacetyl-CoA => Acetyl-CoA. 2 Acetyl-CoA <=> CoA + Acetoacetyl-CoA (R00238, EC 2.3.1.16, 2.3.1.9). Catalysed by acetyl-CoA C-acetyltransferase: RY45_12125; acetyl-CoA acyltransferase: fadA, RY45_12065.

The pathway described above: Benzoate degradation - Aeromonas hydrophila AL06-06
KEGG pathway ahh00362
Class: Metabolism > Xenobiotics biodegradation and metabolism
